Lactobacillus paracasei subsp. paracasei Lpp219 (Tjmoutinho/Lactobacillus): Exchange and demand reactions
Organism: Lacticaseibacillus paracasei subsp. paracasei Lpp219
105 reactions.

Boundary reactions, extracellular, both ways: H+; L-methionine R-oxide; Pb; Glycine; L-alanylglycine; ala-L-Thr-L; ala-L-glu-L; Salicin; Cd2+; GLUM; D-Fructose; Glycerol-3-phosphate; H2O; Cu2+; D-Mannitol; Cys-Gly; GLCN; NH3; hexanesulfonate; Fe2+; Maltose; Glycerol; Gly-Met; Phosphate; L-Methionine; Choline sulfate; Zn2+; Choline; ala-L-asp-L; Sucrose; Melibiose; ethanesulfonate; Dulcose; Taurine; 2-keto-3-deoxygluconate; Gly-Phe; D-Serine; L-Serine; D-Methionine; N-Acetyl-D-glucosamine; Butyro-betaine; Gly-Cys; Ursin; XAN; Gly-Gln; Riboflavin; Amylotriose; Sorbitol; D-Alanine; Mg; D-Mannose; Thyminose; Isethionate; butanesulfonate; L-Lysine; BET; Gly-Tyr; fe3; Na+; Mn2+; Co2+; ARSENOBETAINE; L-Methionine S-oxide; Hg2+; Ala-Leu; L-Cysteate; gly-asp-L; D-Glucose; MOPS; TRHL; D-Ribose; crotonobetaine; Sulfoacetate; gly-pro-L; Maltohexaose; Gly-Leu; O2; gly-glu-L; methanesulfonate; Ala-Gln; Uracil; L-Glutamine; met-L-ala-L; gly-asn-L; K+; Ala-His; Thiamin; CELB; L-Inositol; CO2; L-Isoleucine; Folate; Sulfate; L-Valine; L-Tryptophan; L-Arginine; Nicotinamide ribonucleotide; Cl-; Spermidine; ocdca; Heme; PAN; Menaquinone 7; Ca2+.

Boundary reactions, cytosol, both ways: Biomass.